# Phosphatidylcholine Biosynthesis PC(20:3(8Z,11Z,14Z)/20:4(5Z,8Z,11Z,14Z)) (SMP0080775, PW081791)

Organism: Bos taurus
Category: Metabolite Pathway / Metabolic
Propagated by homology from SMP0014696

## Description
Phosphatidylcholines (PC) are a class of phospholipids that incorporate a phosphocholine headgroup into a diacylglycerol backbone. They are the most abundant phospholipid in eukaryotic cell membranes and has both structural and signalling roles. In eukaryotes, there exist two phosphatidylcholine biosynthesis pathways: the Kennedy pathway and the methylation pathway. The Kennedy pathway begins with the direct phosphorylation of free choline into phosphocholine followed by conversion into CDP-choline and subsequently phosphatidylcholine. It is the major synthesis route in animals. The methylation pathway involves the 3 successive methylations of phosphatidylethanolamine to form phosphatidylcholine. The first reaction of the Kennedy pathway involves the cytosol-localized enzyme choline/ethanolamine kinase catalyzing the conversion of choline into phosphocholine. Second, choline-phosphate cytidylyltransferase, localized to the endoplasmic reticulum membrane, catalyzes the conversion of phosphocholine to CDP-choline. Last, choline/ethanolaminephosphotransferase catalyzes phosphatidylcholine biosynthesis from CDP-choline. It requires either magnesium or manganese ions as cofactors. A parallel Kennedy pathway forms phosphatidylethanolamine from ethanolamine - the only difference being a different enzyme, ethanolamine-phosphate cytidylyltransferase, catalyzing the second step. Phosphatidylethanolamine is also synthesized from phosphatidylserine in the mitochondrial membrane by phosphatidylserine decarboxylase. Phosphatidylethanolamine funnels into the methylation pathway in which phosphatidylethanolamine N-methyltransferase (PEMT) then catalyzes three sequential N-methylation steps to convert phosphatidylethanolamine to phosphatidylcholine. PEMT uses S-adenosyl-L-methionine as a methyl donor.

## Proteins
Phosphatidylethanolamine N-methyltransferase (PEMT, Q7YRH6); Phosphatidylserine decarboxylase proenzyme, mitochondrial (PISD, Q58DH2); Ethanolamine-phosphate cytidylyltransferase (PCYT2, Q5EA75); Choline kinase alpha (CHKA, F1MI39); Ethanolaminephosphotransferase 1 (SELENOI, Q17QM4)

## Metabolites
Adenosine diphosphate; Adenosine triphosphate; CDP-Choline; CDP-Ethanolamine; Carbon dioxide; Choline; Cytidine monophosphate; Cytidine triphosphate; DG(20:3(8Z,11Z,14Z)/20:4(5Z,8Z,11Z,14Z)/0:0); Ethanolamine; Hydrogen Ion; O-Phosphoethanolamine; PC(20:3(8Z,11Z,14Z)/20:4(5Z,8Z,11Z,14Z)); PE(20:3(8Z,11Z,14Z)/20:4(5Z,8Z,11Z,14Z)); PE-NMe(20:3(8Z,11Z,14Z)/20:4(5Z,8Z,11Z,14Z)); PE-NMe2(20:3(8Z,11Z,14Z)/20:4(5Z,8Z,11Z,14Z)); PS(20:3(8Z,11Z,14Z)/20:4(5Z,8Z,11Z,14Z)); Phosphorylcholine; Pyrophosphate; S-Adenosylhomocysteine; S-Adenosylmethionine

## Reactions
1. PS(20:3(8Z,11Z,14Z)/20:4(5Z,8Z,11Z,14Z)) => PE(20:3(8Z,11Z,14Z)/20:4(5Z,8Z,11Z,14Z)) + Carbon dioxide; catalysed by Phosphatidylserine decarboxylase proenzyme, mitochondrial (PISD)
2. Transport: PE(20:3(8Z,11Z,14Z)/20:4(5Z,8Z,11Z,14Z)) [Endoplasmic Reticulum Membrane] => PE(20:3(8Z,11Z,14Z)/20:4(5Z,8Z,11Z,14Z)) [Mitochondrial membrane]
3. Transport: PE(20:3(8Z,11Z,14Z)/20:4(5Z,8Z,11Z,14Z)) [Mitochondrial Inner Membrane] => PE(20:3(8Z,11Z,14Z)/20:4(5Z,8Z,11Z,14Z)) [Mitochondrial membrane]
4. PE(20:3(8Z,11Z,14Z)/20:4(5Z,8Z,11Z,14Z)) + S-Adenosylmethionine => S-Adenosylhomocysteine + PE-NMe(20:3(8Z,11Z,14Z)/20:4(5Z,8Z,11Z,14Z)); catalysed by Phosphatidylethanolamine N-methyltransferase (PEMT)
5. PE-NMe(20:3(8Z,11Z,14Z)/20:4(5Z,8Z,11Z,14Z)) + S-Adenosylmethionine => S-Adenosylhomocysteine + PE-NMe2(20:3(8Z,11Z,14Z)/20:4(5Z,8Z,11Z,14Z)); catalysed by Phosphatidylethanolamine N-methyltransferase (PEMT); EC 2.1.1.71
6. PE-NMe2(20:3(8Z,11Z,14Z)/20:4(5Z,8Z,11Z,14Z)) + S-Adenosylmethionine => S-Adenosylhomocysteine + PC(20:3(8Z,11Z,14Z)/20:4(5Z,8Z,11Z,14Z)); catalysed by Phosphatidylethanolamine N-methyltransferase (PEMT); EC 2.1.1.71
7. Transport: PC(20:3(8Z,11Z,14Z)/20:4(5Z,8Z,11Z,14Z)) [Endoplasmic Reticulum Membrane] => PC(20:3(8Z,11Z,14Z)/20:4(5Z,8Z,11Z,14Z)) [Mitochondrial membrane]
8. Ethanolamine + Adenosine triphosphate => Adenosine diphosphate + Hydrogen Ion + O-Phosphoethanolamine; catalysed by Choline kinase alpha (CHKA); EC 2.7.1.82
9. Cytidine triphosphate + O-Phosphoethanolamine => CDP-Ethanolamine + Pyrophosphate; catalysed by Ethanolamine-phosphate cytidylyltransferase (PCYT2); EC 2.7.7.14
10. CDP-Ethanolamine + DG(20:3(8Z,11Z,14Z)/20:4(5Z,8Z,11Z,14Z)/0:0) => Cytidine monophosphate + PE(20:3(8Z,11Z,14Z)/20:4(5Z,8Z,11Z,14Z)); catalysed by Ethanolaminephosphotransferase 1 (SELENOI)
11. Choline + Adenosine triphosphate => Adenosine diphosphate + Phosphorylcholine; catalysed by Choline kinase alpha (CHKA)
12. Cytidine triphosphate + Phosphorylcholine => CDP-Choline + Pyrophosphate; catalysed by Ethanolamine-phosphate cytidylyltransferase (PCYT2); EC 2.7.7.15
13. DG(20:3(8Z,11Z,14Z)/20:4(5Z,8Z,11Z,14Z)/0:0) + CDP-Choline => Cytidine monophosphate + Hydrogen Ion + PC(20:3(8Z,11Z,14Z)/20:4(5Z,8Z,11Z,14Z)); catalysed by Ethanolaminephosphotransferase 1 (SELENOI)

## References
PMID 16305752, PMID 19393038, PMID 6859873